Demand reactions in Cereibacter sphaeroides
Subsystem of Rhodobacter_sphaeroides_metabolic_model_iRsp1140 (Fxe/biomodels), a genome-scale metabolic model of Cereibacter sphaeroides. It holds 3 reactions.

Boundary reactions, cytosol, leaves the system: 3,4,3',4'-Tetrahydrospirilloxanthin; Poly-beta-hydroxybutyrate; Glycogen.